SRR9220699.asm1 (Gibbons-Lab/2021_microbiome_course_data): Cell Wall/Membrane/Envelope Metabolism
Organism: an organism or community that the file does not name
5 reactions and 5 genes.
The model file names no subsystems; reactions are grouped by the subsystem or pathway that their identifiers have in BiGG, VMH, KEGG or MetaCyc, so a group may be only a fragment of its pathway.

1. Myo-inositol 1-phosphatase (MI1PP_1)
   H2O + 1D-myo-Inositol 1-phosphate → Myo-Inositol + Phosphate  (cytosol)
   Genes: k141_49_33

2. UDP-N-acetylglucosamine diphosphorylase (UAGDP_1)
   N-Acetyl-D-glucosamine 1-phosphate + UTP + H+ → Diphosphate + UDP-N-acetyl-D-glucosamine  (cytosol)
   Genes: k141_77_69

3. UDP-N-acetylglucosamine 1-carboxyvinyltransferase (UAGCVT_1)
   Phosphoenolpyruvate + UDP-N-acetyl-D-glucosamine → Phosphate + UDP-N-acetyl-3-O-(1-carboxyvinyl)-D-glucosamine  (cytosol)
   Genes: k141_61_300 or k141_65_73

4. Diacylglycerol kinase (DAGK)
   ATP + 1,2-diacyl-sn-glycerol 3-phosphate (MRSA) → ADP + H+ + Phosphatidic acid  (cytosol)
   Genes: k141_66_124

5. Phosphatidate phosphatase (PAP)
   H2O + Phosphatidic acid → 1,2-diacyl-sn-glycerol 3-phosphate (MRSA) + Phosphate  (cytosol)